GCF_916862475 (apachecolab/GEM-Generation-Pipeline): Transport, extracellular
Organism: an organism or community that the file does not name
34 reactions and 24 genes.
The model file names no subsystems; reactions are grouped by the subsystem or pathway that their identifiers have in BiGG, VMH, KEGG or MetaCyc, so a group may be only a fragment of its pathway.

- Acetaldehyde [extracellular space] ⇌ Acetaldehyde [cytosol]. Acetaldehyde reversible transport, spontaneous (no gene).
- N-Acetyl-D-mannosamine [extracellular space] + Phosphoenolpyruvate [cytosol] → N-Acetyl-D-mannosamine 6-phosphate [cytosol] + Pyruvate [cytosol]. N-acetyl-D-mannosamine transport via PTS, encoded by WP_056862421.1.
- L-Arginine [extracellular space] + H+ [extracellular space] → L-Arginine [cytosol] + H+ [cytosol]. L arganine reversible transport via proton symport, encoded by WP_056904288.1.
- L-Arginine [extracellular space] ⇌ L-Arginine [cytosol]. ARGtiDF, encoded by WP_156697698.1.
- Benzoate [extracellular space] ⇌ Benzoate [cytosol]. Benzoate transport (diffusion), spontaneous (no gene).
- ATP [cytosol] + Deoxyribose [extracellular space] + H2O [cytosol] → ADP [cytosol] + Deoxyribose [cytosol] + H+ [cytosol] + Phosphate [cytosol]. Deoxyribose transport via ABC system, encoded by WP_228941092.1 and WP_228941226.1 and WP_228941227.1.
- Fe2+ [extracellular space] → Fe2+ [cytosol]. Iron  II  transport, encoded by WP_193660765.1 or WP_228943510.1.
- D-Fructose [extracellular space] + Phosphoenolpyruvate [cytosol] → D-Fructose 6-phosphate [cytosol] + Pyruvate [cytosol]. Fructose transport via PEP:Pyr PTS (f6p generating), encoded by WP_228943480.1.
- D-Glucose [extracellular space] + H+ [extracellular space] → D-Glucose [cytosol] + H+ [cytosol]. D-glucose transport in via proton symport, encoded by WP_228941613.1.
- Glycolate [extracellular space] + H+ [extracellular space] → Glycolate [cytosol] + H+ [cytosol]. Glycolate transport via proton symport, reversible, encoded by WP_056864045.1.
- Glycerol [cytosol] ⇌ Glycerol [extracellular space]. Glycerol transport via channel, encoded by WP_227489291.1.
- Guanine [extracellular space] + H+ [extracellular space] → Guanine [cytosol] + H+ [cytosol]. Guanine reversible transport via proton symport, encoded by WP_228942191.1.
- H2O [extracellular space] ⇌ H2O [cytosol]. H2O transport via diffusion, encoded by WP_227489291.1 (can also be spontaneous).
- H+ [extracellular space] + Hypoxanthine [extracellular space] → H+ [cytosol] + Hypoxanthine [cytosol]. Hypoxanthine reversible transport via proton symport, encoded by WP_228942191.1.
- H+ [extracellular space] + Potassium [extracellular space] → H+ [cytosol] + Potassium [cytosol]. Potassium reversible transport  via proton symport, encoded by WP_228941384.1.
- L-Lysine [extracellular space] ⇌ L-Lysine [cytosol]. LYStiDF, encoded by WP_156697698.1.
- H+ [extracellular space] + L-Lactate [extracellular space] → H+ [cytosol] + L-Lactate [cytosol]. L lactate reversible transport via proton symport, encoded by WP_056864045.1.
- H+ [extracellular space] + Melibiose [extracellular space] → H+ [cytosol] + Melibiose [cytosol]. Melibiose transport in via symport, no gene assigned.
- Sodium [extracellular space] → Sodium [cytosol]. Sodium transport (uniport), encoded by WP_228942718.1.
- H+ [extracellular space] + Sodium [cytosol] → H+ [cytosol] + Sodium [extracellular space]. Sodium proton antiporter  HNA is 11, encoded by WP_228941561.1 or WP_228941562.1 or WP_228941564.1 or WP_228941565.1.
- Ammonium [extracellular space] ⇌ Ammonium [cytosol]. Ammonia reversible transport, encoded by WP_056862899.1.
- Ornithine [extracellular space] ⇌ Ornithine [cytosol]. Ornithine transport via diffusion, encoded by WP_156697698.1.
- Protoheme [extracellular space] ⇌ Protoheme [cytosol]. Heme transport, encoded by WP_228942886.1.
- H+ [extracellular space] + Phosphate [extracellular space] → H+ [cytosol] + Phosphate [cytosol]. Phosphate reversible transport via symport, encoded by WP_056863412.1.
- H+ [extracellular space] + (R)-Pantothenate [extracellular space] → H+ [cytosol] + (R)-Pantothenate [cytosol]. Pantothenate reversible transport via proton symport, encoded by WP_056863178.1.
- H+ [extracellular space] + Spermidine [cytosol] → H+ [cytosol] + Spermidine [extracellular space]. Spermidine transport in via proton antiport, no gene assigned.
- H+ [extracellular space] + Succinate [extracellular space] → H+ [cytosol] + Succinate [cytosol]. Succinate transport via proton symport, encoded by WP_056862732.1.
- Urea [extracellular space] ⇌ Urea [cytosol]. Urea transport via facilitate diffusion, encoded by WP_227489291.1.
Boundary reactions, extracellular space, both ways: L-Arabinose; Nitric oxide; Pyridoxine; Thymine; D-Xylose.
Boundary reactions, cytosol, both ways: D-Aspartate.

Genes: WP_056862421.1, WP_056904288.1, WP_156697698.1, WP_228941092.1, WP_228941226.1, WP_228941227.1, WP_193660765.1, WP_228943510.1, WP_228943480.1, WP_228941613.1, WP_056864045.1, WP_227489291.1, WP_228942191.1, WP_228941384.1, WP_228942718.1, WP_228941561.1, WP_228941562.1, WP_228941564.1, WP_228941565.1, WP_056862899.1, WP_228942886.1, WP_056863412.1, WP_056863178.1, WP_056862732.1